One subsystem of Bordetella_SEED_model (cristalzucsd/Achromobacter_xylosoxidans), a genome-scale metabolic model of Achromobacter: 4 reactions and 7 genes.
The model file names no subsystems; reactions are grouped by the subsystem or pathway that their identifiers have in BiGG, VMH, KEGG or MetaCyc, so a group may be only a fragment of its pathway.

- Sedoheptulose 1,7-bisphosphate <-> Glycerone-phosphate + D-Erythrose4-phosphate in the cytosol_0. Sedoheptulose 1 7 bisphosphate D glyceraldehyde 3 phosphate lyase (EC 4.1.2.-, 4.1.2.13), encoded by fig or 222.273.peg.4860. PROTEIN_ASSOCIATION:fig|222.273.peg.4860
- Glyceraldehyde3-phosphate + D-fructose-6-phosphate <-> D-Xylulose5-phosphate + D-Erythrose4-phosphate in the cytosol_0. D Fructose 6 phosphate D glyceraldehyde 3 phosphate glycolaldehyde transferase (EC 2.2.1.1), encoded by fig or 222.273.peg.4914 or fig or 222.273.peg.4279 or fig or 222.273.peg.4280. PROTEIN_ASSOCIATION:(fig|222.273.peg.4914 or fig|222.273.peg.4279 or fig|222.273.peg.4280)
- H2O + Sedoheptulose 1,7-bisphosphate -> Phosphate + Sedoheptulose7-phosphate in the cytosol_0. Sedoheptulose 1 7 bisphosphate 1 phosphohydrolase (EC 3.1.3.11, 3.1.3.37), encoded by fig or 222.273.peg.963. PROTEIN_ASSOCIATION:fig|222.273.peg.963
- Phosphate + D-fructose-6-phosphate -> H2O + D-Erythrose4-phosphate + Acetylphosphate in the cytosol_0. D fructose 6 phosphate D erythrose 4 phosphate lyase adding phosphate acetyl phosphate forming (EC 4.1.2.22), encoded by fig or 222.273.peg.2973. PROTEIN_ASSOCIATION:fig|222.273.peg.2973

Subsystem: Carbon fixation in photosynthetic organisms